Cardiolipin Biosynthesis CL(18:4(6Z,9Z,12Z,15Z)/18:0/18:4(6Z,9Z,12Z,15Z)/18:1(9Z)) (SMP0219522)

Organism: Homo sapiens
Category: Metabolite Pathway / Metabolic

Summary:
Cardiolipin (CL) is an important component of the inner mitochondrial membrane where it constitutes about 20% of the total lipid composition. It is essential for the optimal function of numerous enzymes that are involved in mitochondrial energy metabolism (Wikipedia). Cardiolipin biosynthesis occurs mainly in the mitochondria, but there also exists an alternative synthesis route for CDP-diacylglycerol that takes place in the endoplasmic reticulum. This second route may supplement this pathway. All membrane-localized enzymes are coloured dark green in the image. First, dihydroxyacetone phosphate (or glycerone phosphate) from glycolysis is used by the cytosolic enzyme glycerol-3-phosphate dehydrogenase [NAD(+)] to synthesize sn-glycerol 3-phosphate. Second, the mitochondrial outer membrane enzyme glycerol-3-phosphate acyltransferase esterifies an acyl-group to the sn-1 position of sn-glycerol 3-phosphate to form 1-acyl-sn-glycerol 3-phosphate (lysophosphatidic acid or LPA). Third, the enzyme 1-acyl-sn-glycerol-3-phosphate acyltransferase converts LPA into phosphatidic acid (PA or 1,2-diacyl-sn-glycerol 3-phosphate) by esterifying an acyl-group to the sn-2 position of the glycerol backbone. PA is then transferred to the inner mitochondrial membrane to continue cardiolipin synthesis. Fourth, magnesium-dependent phosphatidate cytidylyltransferase catalyzes the conversion of PA into CDP-diacylglycerol. Fifth, CDP-diacylglycerol--glycerol-3-phosphate 3-phosphatidyltransferase synthesizes phosphatidylglycerophosphate (PGP). Sixth, phosphatidylglycerophosphatase and protein-tyrosine phosphatase dephosphorylates PGP to form phosphatidylglycerol (PG). Last, cardiolipin synthase catalyzes the synthesis of cardiolipin by transferring a phosphatidyl group from a second CDP-diacylglycerol to PG. It requires a divalent metal cation cofactor.

Proteins:
Glycerol-3-phosphate dehydrogenase [NAD(+)], cytoplasmic (GPD1, P21695); 1-Acyl-sn-glycerol-3-phosphate acyltransferase epsilon (AGPAT5, Q9NUQ2); Phosphatidate cytidylyltransferase 2 (CDS2, O95674); CDP-diacylglycerol--glycerol-3-phosphate 3-phosphatidyltransferase, mitochondrial (PGS1, Q32NB8); Phosphatidylglycerophosphatase and protein-tyrosine phosphatase 1 (PTPMT1, Q8WUK0); Cardiolipin synthase (CRLS1, Q9UJA2); Glycerol-3-phosphate acyltransferase

Genes in the diagram:
GPAM

Metabolites:
Coenzyme A; Cytidine monophosphate; Cytidine triphosphate; Dihydroxyacetone phosphate; Glycerol 3-phosphate; Hydrogen Ion; LysoPA(18:4(6Z,9Z,12Z,15Z)/0:0); NAD; NADH; PA(18:4(6Z,9Z,12Z,15Z)/18:0); PG(16:0/16:0); Phosphate; Pyrophosphate; Stearidonoyl-CoA; Stearoyl-CoA; Water

Reactions among these elements:
1. Dihydroxyacetone phosphate + NADH => Glycerol 3-phosphate + NAD; enzyme: Glycerol-3-phosphate dehydrogenase [NAD(+)], cytoplasmic (GPD1)
2. Stearidonoyl-CoA + Glycerol 3-phosphate => Coenzyme A + LysoPA(18:4(6Z,9Z,12Z,15Z)/0:0); enzyme: Glycerol-3-phosphate acyltransferase (GPAM)

References:
PMID 16678169, PMID 21173190, PMID 22409430, PMID 18238778, PMID 24549054, PMID 7772607, PMID 14702039, PMID 17974005